One subsystem of AGORA2 Campylobacter coli 2680, a genome-scale metabolic model of Campylobacter coli 2680, version 2.01: 9 reactions and 12 genes.

reaction | equation | compartment | EC | gene rule | PMID
Carbamoyl-Phosphate Synthase (Glutamine-Hydrolysing) | 2 ATP + L-glutamine + H2O + Bicarbonate -> 2 ADP + Carbamoyl phosphate + L-glutamate + 2 H+ + phosphate | cytosol | 6.3.5.5 | 887317.3.1014_4.peg or 887317.3.116_1.peg | -
aspartate carbamoyltransferase | L-aspartate + Carbamoyl phosphate -> N-Carbamoyl-L-aspartate + H+ + phosphate | cytosol | 2.1.3.2 | 887317.3.906_5.peg | -
Dihydroorotase | (S)-dihydroorotate + H2O <-> N-Carbamoyl-L-aspartate + H+ | cytosol | 3.5.2.3 | 887317.3.1661_6.peg | -
CTP Synthase (Glutamine) | ATP + L-glutamine + H2O + UTP -> ADP + CTP + L-glutamate + 2 H+ + phosphate | cytosol | 6.3.4.2 | 887317.3.445_19.peg | -
dihydoorotic acid dehydrogenase (quinone8) | (S)-dihydroorotate + Ubiquinone-8 -> Orotate + Ubiquinol-8 | cytosol | 1.3.5.2 | 887317.3.1260_7.peg | -
Orotidine-5-phosphate pyrophosphate phosphoribosyltransferase | Orotate + 5-Phospho-alpha-D-ribose 1-diphosphate -> Orotidine 5-phosphate + Diphosphate | cytosol | 2.4.2.10 | 887317.3.965_13.peg | -
Orotidine-5-Phosphate Decarboxylase | H+ + Orotidine 5-phosphate -> CO2 + UMP | cytosol | 4.1.1.23 | 887317.3.323_14.peg | -
dihydroorotic acid (menaquinone-8) | (S)-dihydroorotate + Menaquinone 8 -> Menaquinol 8 + Orotate | cytosol | 1.3.5.2 | 887317.3.1260_7.peg | -
yUMP synthetase | alpha-D-Ribose 5-phosphate + uracil <-> H2O + Pseudouridine 5-phosphate | cytosol | 4.2.1.70 | (CCO111_RS04915 and CCO111_RS04495) or (FOC43_RS07210 [WP_002779986.1] and unknown genes and CCO111_RS05455 and unknown genes | -

Subsystem: Pyrimidine synthesis